Fatty acid activation in Mycobacterium vanbaalenii PYR 1
Subsystem of EMBL GEMs Mycobacterium vanbaalenii PYR 1, a genome-scale metabolic model of Mycobacterium vanbaalenii PYR 1. It holds 6 reactions and 9 genes.
The model file names no subsystems; reactions are grouped by the subsystem or pathway that their identifiers have in BiGG, VMH, KEGG or MetaCyc, so a group may be only a fragment of its pathway.

1. Fatty acid  CoA ligase  hexadecanoate (FACOAL160), EC 6.2.1.3
   ATP + CoA + Hexadecanoate (n-C16:0) -> AMP + Palmitoyl-CoA (n-C16:0CoA) + Diphosphate  (cytosol)
   Genes: WP_011777594.1 or WP_011778818.1 or WP_011778848.1 or WP_011779339.1 or WP_011779570.1 or WP_011779796.1 or WP_011780748.1 or WP_041306923.1

2. Fatty acid  CoA ligase  hexadecenoate (FACOAL161)
   ATP + CoA + Hexadecenoate (n-C16:1) -> AMP + Hexadecenoyl-CoA (n-C16:1CoA) + Diphosphate  (cytosol)
   Genes: WP_011777594.1 or WP_011778818.1 or WP_011779339.1 or WP_011779570.1

3. Fatty acid  CoA ligase  octadecanoate (FACOAL180), EC 6.2.1.3
   ATP + CoA + Octadecanoate (n-C18:0) -> AMP + Diphosphate + Stearoyl-CoA (n-C18:0CoA)  (cytosol)
   Genes: WP_011777594.1

4. Fatty acid  CoA ligase  octadecenoate (FACOAL181)
   ATP + CoA + Octadecenoate (n-C18:1) -> AMP + Octadecenoyl-CoA (n-C18:1CoA) + Diphosphate  (cytosol)
   Genes: WP_011777594.1 or WP_011778818.1 or WP_011779339.1 or WP_011779570.1 or WP_011780040.1

5. Fatty-acid--CoA ligase (FACOAL200)
   ATP + CoA + Arachidic acid -> AMP + Diphosphate + Arachidyl coenzyme A  (cytosol)
   Genes: WP_011777594.1

6. Fatty-acid--CoA ligase (octanoate) (FACOAL80), EC 6.2.1.3
   ATP + CoA + Octanoate (n-C8:0) -> AMP + Octanoyl-CoA (n-C8:0CoA) + Diphosphate  (cytosol)
   Genes: WP_011777594.1 or WP_011779796.1

Genes: WP_011777594.1, WP_011778818.1, WP_011778848.1, WP_011779339.1, WP_011779570.1, WP_011779796.1, WP_011780748.1, WP_041306923.1, WP_011780040.1